Inositol phosphate metabolism in Methanococcus vannielii (strain SB / ATCC 35089 / DSM 1224)
Subsystem of Path2Models BMID000000140607, a genome-scale metabolic model of Methanococcus vannielii (strain SB / ATCC 35089 / DSM 1224). It holds 1 reaction and 2 genes.
The model assigns no subsystems; reactions are grouped by the KEGG pathway of their KEGG reaction, so a group may be only a fragment of its pathway. Arrows are two-way because the pipeline did not curate directions.

1. D-glyceraldehyde-3-phosphate aldose-ketose-isomerase (MNXR5115_i), EC 5.3.1.1
   glycerone phosphate <=> D-glyceraldehyde 3-phosphate  (intracellular)
   Genes: tpiA or MetaCyc_GI04_1554_MONOMER